One subsystem of universal_model_io (krotlkpt/D_glgC_FBA), a genome-scale metabolic model of an organism or community that the file does not name: 11 reactions.
The model file names no subsystems; reactions are grouped by the subsystem or pathway that their identifiers have in BiGG, VMH, KEGG or MetaCyc, so a group may be only a fragment of its pathway.

1. Glucose transport via diffusion (vacuole [peroxisome] to cytosol)
   D-Glucose [peroxisome] => D-Glucose [cytosol]

2. ACHMS transport
   O Acetyl L homoserine C6H11NO4 [mitochondrion] => O Acetyl L homoserine C6H11NO4 [cytosol]

3. CO transport via diffusion from the chloroplast to the cytosol
   Carbon monoxide [chloroplast] => Carbon monoxide [cytosol]

4. AHCYS transport
   S-Adenosyl-L-homocysteine [chloroplast] => S-Adenosyl-L-homocysteine [cytosol]

5. NADP Transport from mitochondria to cytosol
   NADP+ [mitochondrion] => NADP+ [cytosol]

6. Formate transport
   Formate [chloroplast] => Formate [cytosol]

7. Lipoamide transport from the mitochondria to the cytosol
   Lipoamide C8H15NOS2 [mitochondrion] => Lipoamide C8H15NOS2 [cytosol]

8. 5"-Deoxyadenosine transport from the mitochondria to the cytosol
   5'-Deoxyadenosine [mitochondrion] => 5'-Deoxyadenosine [cytosol]

9. Coproporphyrinogen III transport from the chloroplast to the cytosol
   O-Phospho-L-homoserine [chloroplast] => O-Phospho-L-homoserine [cytosol]

10. Cyanate transport
   Cyanate [extracellular space] => Cyanate [cytosol]

11. D-Lactate transport
   D-Lactate [extracellular space] => D-Lactate [cytosol]

Subsystem: Transport, cytosol